Carbohydrate Metabolism in an organism or community that the file does not name
Subsystem of SRR9205802.asm1 (Gibbons-Lab/2021_microbiome_course_data), a genome-scale metabolic model of an organism or community that the file does not name. It holds 3 reactions and 2 genes.
The model file names no subsystems; reactions are grouped by the subsystem or pathway that their identifiers have in BiGG, VMH, KEGG or MetaCyc, so a group may be only a fragment of its pathway.

1. Acetate CoA ligase AMP-forming (ACOAM)
   Acetate + ATP -> Acetyl adenylate + Diphosphate  (cytosol)
   Genes: k141_3_173

2. Acetyl adenylate CoA ligase AMP-forming (AACLAM)
   Acetyl adenylate + CoA <-> Acetyl-CoA + AMP  (cytosol)
   Genes: k141_3_173

3. Aldose 1-epimerase (GalMr), EC 5.1.3.3
   Alpha D-glucose <-> D-Glucose  (cytosol)
   Genes: k141_34_22
   MetaNetX MNXR137960

Genes: k141_3_173, k141_34_22